Lactobacillus iners LEAF 2053A-b (Tjmoutinho/Lactobacillus): Primary bile acid biosynthesis
Organism: Lactobacillus iners
4 reactions and 1 gene.
The model file names no subsystems; reactions are grouped by the subsystem or pathway that their identifiers have in BiGG, VMH, KEGG or MetaCyc, so a group may be only a fragment of its pathway.

reaction | equation | compartment | EC | gene rule | PMID
rxn02796_c: chenodeoxycholoyltaurine amidohydrolase | H2O + Taurochenodeoxycholate <-> Taurine + Chenodiol | cytosol | 3.5.1.24, 3.5.1.74 | 879301_._3_._peg_._934 | -
rxn02015_c: Taurocholate amidohydrolase | H2O + Taurocholate <-> Taurine + Cholate | cytosol | 3.5.1.24 | 879301_._3_._peg_._934 | -
rxn04068_c: Glycocholate amidohydrolase | H2O + Glycocholate <-> Glycine + Cholate | cytosol | 3.5.1.24 | 879301_._3_._peg_._934 | -
rxn02795_c: Glycochenodeoxycholate amidohydrolase | H2O + Glycochenodeoxycholate <-> Glycine + Chenodiol | cytosol | 3.5.1.24 | 879301_._3_._peg_._934 | -